L-arginine biosynthesis II (acetyl cycle) in Roseburia intestinalis
Subsystem of Generated by homology with MetaCyc database (JunGeng/Microbiota-D3), a genome-scale metabolic model of Roseburia intestinalis. It holds 5 reactions and 7 genes.

reaction | equation | compartment | EC | gene rule | PMID
ACETYLORNTRANSAM-RXN: acetylornithine aminotransferase;acetylornithine transaminase;N-acetylornithine aminotransferase | 2-oxoglutarate + N-acetyl-L-ornithine <=> N-acetyl-L-glutamate 5-semialdehyde + L-glutamate | system | 2.6.1.11 | WP_006858403.1 | -
CARBPSYN-RXN: carbamoyl phosphate synthase;carbamoyl-phosphate synthetase;carbamoyl phosphate synthetase;glutamine-dependent carbamoyl-phosphate synthase;carbamoyl-phosphate synthase (glutamine-hydrolysing) | 2 ATP + L-glutamine + hydrogencarbonate + H2O => 2 ADP + carbamoyl phosphate + L-glutamate + 2 H+ + phosphate | system | 6.3.5.5 | WP_006855176.1 or WP_006855177.1 or WP_044999547.1 | -
ORNCARBAMTRANSFER-RXN: L-ornithine carbamoyltransferase;ornithine carbamoyltransferase, catabolic | carbamoyl phosphate + L-ornithine <=> L-citrulline + H+ + phosphate | system | 2.1.3.3 | WP_022111725.1 | -
ARGSUCCINSYN-RXN: arginosuccinate synthetase;argininosuccinate synthase | ATP + L-aspartate + L-citrulline => AMP + L-arginino-succinate + diphosphate + H+ | system | 6.3.4.5 | WP_006858406.1 | -
ARGSUCCINLYA-RXN: argininosuccinate lyase;argininosuccinase | L-arginino-succinate <=> L-arginine + fumarate | system | 4.3.2.1 | WP_006858737.1 | -

Genes: WP_006858406.1, WP_006858737.1, WP_006858403.1, WP_006855176.1, WP_006855177.1, WP_044999547.1, WP_022111725.1